Aliivibrio_salmonicida_A_A32_bc76_testmultiplegenomes (TheMEMOLab/SalmonMicrobialGenomeAtlas_SMGA): Alanine, aspartate and glutamate metabolism
Organism: Aliivibrio salmonicida
20 reactions and 29 genes.
The model file names no subsystems; reactions are grouped by the subsystem or pathway that their identifiers have in BiGG, VMH, KEGG or MetaCyc, so a group may be only a fragment of its pathway.

1. Carbon dioxide ammonia ligase ADP forming carbamate phosphorylating, EC 6.3.4.16, 6.3.4.16-
   2 ATP + H2O + CO2 + Ammonium → 3 H+ + 2 ADP + Phosphate + Carbamoyl phosphate  (cytosol)
   Genes: Aliivibrio_salmonicida_A_A32_bc76__testmultiplegenomes.RAST.CDS.2349

2. L Alanine glyoxylate aminotransferase, EC 2.6.1.44
   L-Alanine + Glyoxylate ⇌ Pyruvate + Glycine  (cytosol)
   Genes: Aliivibrio_salmonicida_A_A32_bc76__testmultiplegenomes.RAST.CDS.319

3. L Alanine 2 oxoglutarate aminotransferase, EC 2.6.1.2
   2-Oxoglutarate + L-Alanine ⇌ Pyruvate + L-Glutamate  (cytosol)
   Genes: Aliivibrio_salmonicida_A_A32_bc76__testmultiplegenomes.RAST.CDS.898

4. L Glutamate NADP plus oxidoreductase transaminating, EC 1.4.1.13
   Nicotinamide adenine dinucleotide phosphate + 2 L-Glutamate ⇌ H+ + Nicotinamide adenine dinucleotide phosphate - reduced + 2-Oxoglutarate + L-Glutamine  (cytosol)
   Genes: (Aliivibrio_salmonicida_A_A32_bc76__testmultiplegenomes.RAST.CDS.1058 or Aliivibrio_salmonicida_A_A32_bc76__testmultiplegenomes.RAST.CDS.1599 or Aliivibrio_salmonicida_A_A32_bc76__testmultiplegenomes.RAST.CDS.2397) and Aliivibrio_salmonicida_A_A32_bc76__testmultiplegenomes.RAST.CDS.2398

5. L glutamate NAD plus oxidoreductase deaminating, EC 1.4.1.2, 1.4.1.3, 1.4.1.4
   H2O + Nicotinamide adenine dinucleotide + L-Glutamate ⇌ H+ + Ammonium + Nicotinamide adenine dinucleotide - reduced + 2-Oxoglutarate  (cytosol)
   Genes: Aliivibrio_salmonicida_A_A32_bc76__testmultiplegenomes.RAST.CDS.1453

6. L Glutamate NADP plus oxidoreductase deaminating, EC 1.4.1.3, 1.4.1.4
   H2O + Nicotinamide adenine dinucleotide phosphate + L-Glutamate ⇌ H+ + Ammonium + Nicotinamide adenine dinucleotide phosphate - reduced + 2-Oxoglutarate  (cytosol)
   Genes: (Aliivibrio_salmonicida_A_A32_bc76__testmultiplegenomes.RAST.CDS.2397 or Aliivibrio_salmonicida_A_A32_bc76__testmultiplegenomes.RAST.CDS.1599 or Aliivibrio_salmonicida_A_A32_bc76__testmultiplegenomes.RAST.CDS.1058) or Aliivibrio_salmonicida_A_A32_bc76__testmultiplegenomes.RAST.CDS.2398

7. L Aspartate 2 oxoglutarate aminotransferase, EC 2.6.1.1
   2-Oxoglutarate + L-Aspartate ⇌ L-Glutamate + Oxaloacetate  (cytosol)
   Genes: Aliivibrio_salmonicida_A_A32_bc76__testmultiplegenomes.RAST.CDS.4269 or (Aliivibrio_salmonicida_A_A32_bc76__testmultiplegenomes.RAST.CDS.2317 or Aliivibrio_salmonicida_A_A32_bc76__testmultiplegenomes.RAST.CDS.1136 or Aliivibrio_salmonicida_A_A32_bc76__testmultiplegenomes.RAST.CDS.1612 or Aliivibrio_salmonicida_A_A32_bc76__testmultiplegenomes.RAST.CDS.2888)

8. L Glutamate ammonia ligase ADP forming, EC 6.3.1.2
   ATP + Ammonium + L-Glutamate → H+ + ADP + Phosphate + L-Glutamine  (cytosol)
   Genes: Aliivibrio_salmonicida_A_A32_bc76__testmultiplegenomes.RAST.CDS.90

9. L Glutamine amidohydrolase, EC 3.5.1.2, 3.5.1.38, 6.3.5.4
   H2O + L-Glutamine → Ammonium + L-Glutamate  (cytosol)
   Genes: Aliivibrio_salmonicida_A_A32_bc76__testmultiplegenomes.RAST.CDS.415 or Aliivibrio_salmonicida_A_A32_bc76__testmultiplegenomes.RAST.CDS.467 or Aliivibrio_salmonicida_A_A32_bc76__testmultiplegenomes.RAST.CDS.466

10. L glutamate 1 carboxy lyase 4 aminobutanoate forming, EC 4.1.1.15
   H+ + L-Glutamate → CO2 + 4-Aminobutanoate  (cytosol)
   Genes: Aliivibrio_salmonicida_A_A32_bc76__testmultiplegenomes.RAST.CDS.1706 or Aliivibrio_salmonicida_A_A32_bc76__testmultiplegenomes.RAST.CDS.1910

11. S 1 pyrroline 5 carboxylate NADP plus oxidoreductase, EC 1.5.1.12
   2 H2O + Nicotinamide adenine dinucleotide phosphate + 1-Pyrroline-5-carboxylate ⇌ H+ + Nicotinamide adenine dinucleotide phosphate - reduced + L-Glutamate  (cytosol)
   Genes: Aliivibrio_salmonicida_A_A32_bc76__testmultiplegenomes.RAST.CDS.2854

12. L glutamine D fructose 6 phosphate isomerase deaminating, EC 2.6.1.16
   L-Glutamine + D-Fructose 6-phosphate ⇌ L-Glutamate + D-Glucosamine 6-phosphate  (cytosol)
   Genes: Aliivibrio_salmonicida_A_A32_bc76__testmultiplegenomes.RAST.CDS.2633

13. L aspartate L glutamine amido ligase AMP forming, EC 6.3.5.4
   ATP + H2O + L-Glutamine + L-Aspartate → 2 H+ + Diphosphate + AMP + L-Glutamate + L-Asparagine  (cytosol)
   Genes: Aliivibrio_salmonicida_A_A32_bc76__testmultiplegenomes.RAST.CDS.809

14. L Asparagine amidohydrolase, EC 3.5.1.1, 3.5.1.38
   H2O + L-Asparagine → Ammonium + L-Aspartate  (cytosol)
   Genes: Aliivibrio_salmonicida_A_A32_bc76__testmultiplegenomes.RAST.CDS.925

15. L Aspartic acid oxygen oxidoreductase deaminating, EC 1.4.3.16, 1.4.3.2
   H2O + O2 + L-Aspartate → Ammonium + Hydrogen peroxide + Oxaloacetate  (cytosol)
   Genes: Aliivibrio_salmonicida_A_A32_bc76__testmultiplegenomes.RAST.CDS.2367

16. L Aspartate ammonia lyase, EC 3.5.1.38, 4.3.1.1
   L-Aspartate ⇌ Ammonium + Fumarate  (cytosol)
   Genes: Aliivibrio_salmonicida_A_A32_bc76__testmultiplegenomes.RAST.CDS.2621

17. 2 Nomega L argininosuccinate arginine lyase fumarate forming, EC 4.3.2.1
   N(omega)-(L-Arginino)succinate ⇌ Fumarate + L-Arginine  (cytosol)
   Genes: Aliivibrio_salmonicida_A_A32_bc76__testmultiplegenomes.RAST.CDS.2571

18. aspartate racemase, EC 5.1.1.13
   L-Aspartate ⇌ D-Aspartate  (cytosol)
   Genes: Aliivibrio_salmonicida_A_A32_bc76__testmultiplegenomes.RAST.CDS.1051

19. L Citrulline L aspartate ligase AMP forming, EC 6.3.4.5
   ATP + L-Aspartate + L-Citrulline → 2 H+ + Diphosphate + AMP + N(omega)-(L-Arginino)succinate  (cytosol)
   Genes: Aliivibrio_salmonicida_A_A32_bc76__testmultiplegenomes.RAST.CDS.2572

20. L Alanine NAD plus oxidoreductase deaminating, EC 1.4.1.1
   H2O + Nicotinamide adenine dinucleotide + L-Alanine ⇌ H+ + Ammonium + Pyruvate + Nicotinamide adenine dinucleotide - reduced  (cytosol)
   Genes: Aliivibrio_salmonicida_A_A32_bc76__testmultiplegenomes.RAST.CDS.1899

Genes: Aliivibrio_salmonicida_A_A32_bc76__testmultiplegenomes.RAST.CDS.1058, Aliivibrio_salmonicida_A_A32_bc76__testmultiplegenomes.RAST.CDS.1599, Aliivibrio_salmonicida_A_A32_bc76__testmultiplegenomes.RAST.CDS.2397, Aliivibrio_salmonicida_A_A32_bc76__testmultiplegenomes.RAST.CDS.2398, Aliivibrio_salmonicida_A_A32_bc76__testmultiplegenomes.RAST.CDS.2349, Aliivibrio_salmonicida_A_A32_bc76__testmultiplegenomes.RAST.CDS.1453, Aliivibrio_salmonicida_A_A32_bc76__testmultiplegenomes.RAST.CDS.90, Aliivibrio_salmonicida_A_A32_bc76__testmultiplegenomes.RAST.CDS.415, Aliivibrio_salmonicida_A_A32_bc76__testmultiplegenomes.RAST.CDS.467, Aliivibrio_salmonicida_A_A32_bc76__testmultiplegenomes.RAST.CDS.466, Aliivibrio_salmonicida_A_A32_bc76__testmultiplegenomes.RAST.CDS.898, Aliivibrio_salmonicida_A_A32_bc76__testmultiplegenomes.RAST.CDS.1706, Aliivibrio_salmonicida_A_A32_bc76__testmultiplegenomes.RAST.CDS.1910, Aliivibrio_salmonicida_A_A32_bc76__testmultiplegenomes.RAST.CDS.4269, Aliivibrio_salmonicida_A_A32_bc76__testmultiplegenomes.RAST.CDS.2317, Aliivibrio_salmonicida_A_A32_bc76__testmultiplegenomes.RAST.CDS.1136, Aliivibrio_salmonicida_A_A32_bc76__testmultiplegenomes.RAST.CDS.1612, Aliivibrio_salmonicida_A_A32_bc76__testmultiplegenomes.RAST.CDS.2888, Aliivibrio_salmonicida_A_A32_bc76__testmultiplegenomes.RAST.CDS.2367, Aliivibrio_salmonicida_A_A32_bc76__testmultiplegenomes.RAST.CDS.319, Aliivibrio_salmonicida_A_A32_bc76__testmultiplegenomes.RAST.CDS.1899, Aliivibrio_salmonicida_A_A32_bc76__testmultiplegenomes.RAST.CDS.925, Aliivibrio_salmonicida_A_A32_bc76__testmultiplegenomes.RAST.CDS.2621, Aliivibrio_salmonicida_A_A32_bc76__testmultiplegenomes.RAST.CDS.1051, Aliivibrio_salmonicida_A_A32_bc76__testmultiplegenomes.RAST.CDS.809, Aliivibrio_salmonicida_A_A32_bc76__testmultiplegenomes.RAST.CDS.2854, Aliivibrio_salmonicida_A_A32_bc76__testmultiplegenomes.RAST.CDS.2633, Aliivibrio_salmonicida_A_A32_bc76__testmultiplegenomes.RAST.CDS.2571, Aliivibrio_salmonicida_A_A32_bc76__testmultiplegenomes.RAST.CDS.2572